Citric acid cycle in Salmonella enterica subsp enterica serovar Senftenberg str SS209
Subsystem of AGORA2 Salmonella enterica subsp enterica serovar Senftenberg str SS209, a genome-scale metabolic model of Salmonella enterica subsp enterica serovar Senftenberg str SS209, version 2.01. It holds 23 reactions and 37 genes.

- Citrate ⇌ cis-Aconitate + H2O in the cytosol. aconitase (half-reaction A, Citrate hydro-lyase) (EC 4.2.1.3), encoded by SS209_RS17055 or (SS209_RS21115 and SS209_RS21115).
- cis-Aconitate + H2O ⇌ Isocitrate in the cytosol. aconitase (half-reaction B, Isocitrate hydro-lyase) (EC 4.2.1.3), encoded by SS209_RS17055 or (SS209_RS21115 and SS209_RS21115).
- Isocitrate + NAD+ → 2-Oxoglutarate + CO2 + NADH in the cytosol. isocitrate dehydrogenase NAD irreversible, no gene assigned.
- 2-Oxoglutarate + H+ + Thiamine diphosphate → 3-Carboxy-1-hydroxypropyl-ThPP + CO2 in the cytosol. 2-oxoglutarate dehydrogenase (EC 1.2.4.2), encoded by 1147753.3.4719_12.peg or 1147753.3.4720_11.peg.
- 3-Carboxy-1-hydroxypropyl-ThPP + lipoamide ⇌ S-Succinyldihydrolipoamide + Thiamine diphosphate in the cytosol. 3-Carboxy-1-hydroxypropyl-ThPP:lipoamide (EC 1.2.4.2), encoded by 1147753.3.4719_12.peg or 1147753.3.4720_11.peg.
- Isocitrate + NADP+ → 2-Oxoglutarate + CO2 + NADPH in the cytosol. Isocitrate Dehydrogenase (NADP) (EC 1.1.1.42), encoded by 1147753.3.1951_7.peg.
- Isocitrate → glyoxylate + Succinate in the cytosol. Isocitrate lyase (EC 4.1.3.1), encoded by 1147753.3.3502_41.peg.
- FAD + Succinate → FADH2 + Fumarate in the cytosol. succinate dehydrogenase, no gene assigned.
- Fumarate + Menaquinol 8 → Menaquinone 8 + Succinate in the cytosol. fumarate reductase (EC 1.3.99.1), encoded by 1147753.3.3743_24.peg or 1147753.3.3744_26.peg.
- Menaquinone 8 + Succinate → Fumarate + Menaquinol 8 in the cytosol. succinate dehydrogenase (irreversible) (menaquinone8), encoded by 1147753.3.4723_33.peg or 1147753.3.4724_29.peg.
- 2-Demethylmenaquinol 8 + Fumarate → 2-Demethylmenaquinone 8 + Succinate in the cytosol. fumarate reductase (EC 1.3.99.1), encoded by 1147753.3.3743_24.peg or 1147753.3.3744_26.peg.
- Ubiquinone-8 + Succinate → Fumarate + Ubiquinol-8 in the cytosol. succinate dehydrogenase (irreversible) (EC 1.3.5.2), encoded by 1147753.3.4723_33.peg or 1147753.3.4724_29.peg.
- Fumarate + Ubiquinol-8 → Ubiquinone-8 + Succinate in the cytosol. fumarate reductase (EC 1.3.99.1), no gene assigned.
- ATP + CoA + Succinate ⇌ ADP + phosphate + Succinyl-CoA in the cytosol. succinyl-CoA synthetase (ADP-forming) (EC 6.2.1.5), encoded by 1147753.3.4717_20.peg or 1147753.3.4718_21.peg.
- dihydrolipoamide + Succinyl-CoA → S-Succinyldihydrolipoamide + CoA in the cytosol. succinyl-CoA:enzyme N6-(dihydrolipoyl)lysine S-succinyltransferase, irreversible, encoded by 1147753.3.4719_12.peg or 1147753.3.4720_11.peg.
- Fumarate + H2O ⇌ L-malate in the cytosol. Fumarase (EC 4.2.1.2), encoded by 1147753.3.3758_36.peg or 1147753.3.3799_35.peg or 1147753.3.818_34.peg or 1147753.3.819_36.peg.
- L-malate + NAD+ ⇌ H+ + NADH + Oxaloacetate in the cytosol. Malate Dehydrogenase (EC 1.1.1.299, 1.1.1.37), encoded by 1147753.3.1700_38.peg or 1147753.3.2722_38.peg.
- ITP(3-) + Oxaloacetate → CO2 + IDP(3-) + Phosphoenolpyruvate in the cytosol. ITP oxaloacetate carboxy lyase adding ITP phosphoenolpyruvate forming, irreversible, encoded by SS209_RS17750 or WP_006494236.1.
- Citrate + CoA + H+ ⇌ Acetyl-CoA + H2O + Oxaloacetate in the cytosol. Oxaloacetate synthase, reversible (EC 2.3.3.1, 2.3.3.3, 4.1.3.7), encoded by 1147753.3.4725.peg.
- ATP + Oxaloacetate → ADP + CO2 + Phosphoenolpyruvate in the cytosol. phosphoenolpyruvate carboxykinase (EC 4.1.1.49), encoded by SS209_RS12535.
- L-malate + NAD+ → CO2 + NADH + Pyruvate in the cytosol. malic enzyme (NAD) (EC 1.1.1.38), encoded by WP_000450511.1 or SS209_RS11405.
- Citrate → Acetate + Oxaloacetate in the cytosol. Citrate Lyase (EC 4.1.3.6), encoded by (SS209_RS17540 or SS209_RS29200) or (SS209_RS29195 or SS209_RS17535) or (SS209_RS29205 or SS209_RS17545).
- FADH2 + Ubiquinone-8 ⇌ FAD + Ubiquinol-8 in the cytosol. succinate dehyrdogenase (EC 1.3.99.1), encoded by ((SS209_RS28700 or SS209_RS24300) and (WP_000775561.1 or SS209_RS24295 or SS209_RS28705)) or SS209_RS28715 or SS209_RS28710.

Genes: 1147753.3.4719_12.peg, 1147753.3.4720_11.peg, SS209_RS17055, SS209_RS21115, SS209_RS17540, SS209_RS29200, SS209_RS29195, SS209_RS17535, SS209_RS29205, SS209_RS17545, 1147753.3.3743_24.peg, 1147753.3.3744_26.peg, 1147753.3.3758_36.peg, 1147753.3.3799_35.peg, 1147753.3.818_34.peg, 1147753.3.819_36.peg, 1147753.3.1951_7.peg, 1147753.3.3502_41.peg, 1147753.3.1700_38.peg, 1147753.3.2722_38.peg, WP_000450511.1, SS209_RS11405, SS209_RS17750, WP_006494236.1, 1147753.3.4725.peg, SS209_RS12535, SS209_RS28700, SS209_RS24300, WP_000775561.1, SS209_RS24295, SS209_RS28705, SS209_RS28715, SS209_RS28710, 1147753.3.4723_33.peg, 1147753.3.4724_29.peg, 1147753.3.4717_20.peg, 1147753.3.4718_21.peg